Galactose metabolism in Streptococcus anginosus SK1138
Subsystem of AGORA2 Streptococcus anginosus SK1138, a genome-scale metabolic model of Streptococcus anginosus SK1138, version 2.01. It holds 12 reactions and 23 genes.

- H2O + Lactose 6-phosphate <-> 6-Phospho-D-galactose + D-glucose in the cytosol. 6-phospho-beta-galactosidase (EC 3.2.1.85), no gene assigned.
- H2O + Lactose 6-phosphate <-> 6-Phospho-D-galactose + beta D-glucose in the cytosol. 6-phospho-beta-galactosidase (EC 3.2.1.85), encoded by WP_003041499.1 or HMPREF1126_RS04930.
- 6-Phospho-D-galactose <-> D-Tagatose 6-phosphate in the cytosol. galactose-6-phosphate isomerase (EC 5.3.1.26), encoded by HMPREF1126_RS04895 or HMPREF1126_RS04890.
- 3-Ketolactose + H2O <-> 3-Keto-beta-D-galactose + beta D-glucose in the cytosol. 3-Ketolactose galactohydrolase, encoded by HMPREF1126_RS03985 or WP_003040938.1.
- H2O + Lactose -> D-Galactose + D-glucose in the cytosol. b-galactosidase (EC 3.2.1.23), encoded by (HMPREF1126_RS03985 or WP_003040938.1) or (HMPREF1126_RS03985 or WP_003040938.1).
- ATP + D-Galactose -> ADP + D-galactopyranose 1-phosphate + H+ in the cytosol. Galactokinase (EC 2.7.1.6), encoded by WP_003042571.1 or HMPREF1126_RS07180.
- D-galactopyranose 1-phosphate + H+ + UTP <-> Diphosphate + UDP-D-galactose(2-) in the cytosol. Galactose-1-Phosphate Uridylyltransferase (EC 2.7.7.10, 2.7.7.64), encoded by WP_003042627.1 or WP_003042314.1 or HMPREF1126_RS07185 or HMPREF1126_RS07055.
- UDPglucose <-> UDP-D-galactose(2-) in the cytosol. UDPglucose 4-Epimerase (EC 5.1.3.2), encoded by HMPREF1126_RS02155 or HMPREF1126_RS03090 or WP_003042841.1 or HMPREF1126_RS07190 or WP_003027713.1 or HMPREF1126_RS07060.
- D-galactopyranose 1-phosphate + UDPglucose <-> D-Glucose 1-phosphate + UDP-D-galactose(2-) in the cytosol. UDPglucose-Hexose-1-Phosphate Uridylyltransferase (EC 2.7.7.12), no gene assigned.
- D-Glucose 1-phosphate + H+ + UTP <-> Diphosphate + UDPglucose in the cytosol. UTP-Glucose-1-Phosphate Uridylyltransferase (EC 2.7.7.9), encoded by HMPREF1126_RS05485 or WP_003041845.1.
- 1,4-Lactone + H2O <-> 4-Hydroxyacid + H+ in the cytosol. 1,4-Lactone hydroxyacylhydrolase, encoded by WP_003040667.1.
- D-Tagatose 1,6-biphosphate <-> Dihydroxyacetone phosphate + Glyceraldehyde 3-phosphate in the cytosol. Tagatose-bisphosphate aldolase (EC 4.1.2.40), encoded by HMPREF1126_RS04880 or HMPREF1126_RS04015.